Glutamate metabolism in Holdemania filiformis
Subsystem of Holdemania_filiformis_VPI_J1_31B_1_DSM_12042 (opencobra/cobratoolbox), a genome-scale metabolic model of Holdemania filiformis. It holds 5 reactions and 4 genes.

1. glutamate racemase, EC 5.1.1.3
   D-Glutamate <=> L-glutamate(1-)  (cytosol)
   Genes: 545696.5.peg.1572

2. glutamine synthetase, EC 6.3.1.2
   L-glutamate(1-) + ATP + Ammonium => H+ + phosphate + ADP + L-glutamine  (cytosol)
   Genes: 545696.5.peg.1732

3. L-Glutamate:NADP+ oxidoreductase (transaminating)
   2 L-glutamate(1-) + NADP+ <=> H+ + 2-Oxoglutarate + NADPH + L-glutamine  (cytosol)
   Genes: 545696.5.peg.2724

4. glutamate dehydrogenase (NADP), EC 1.4.1.13, 1.4.1.3, 1.4.1.4
   H2O + L-glutamate(1-) + NADP+ <=> H+ + 2-Oxoglutarate + NADPH + Ammonium  (cytosol)
   Genes: 545696.5.peg.98

5. glutamate synthase (NADPH), EC 1.4.1.13
   H+ + 2-Oxoglutarate + NADPH + L-glutamine => 2 L-glutamate(1-) + NADP+  (cytosol)
   Genes: 545696.5.peg.2724

Genes: 545696.5.peg.1732, 545696.5.peg.98, 545696.5.peg.2724, 545696.5.peg.1572